Organism: Saccharomyces cerevisiae S288C
Source: YMDB

Proteins:
Probable 1-acyl-sn-glycerol-3-phosphate acyltransferase (SLC1, YDL052C, P33333); Glycerol-3-phosphate O-acyltransferase 1 (GPT1, YBL011W, P32784); Glycerol-3-phosphate O-acyltransferase 2 (GPT2, YKR067W, P36148); Lysophospholipid acyltransferase (ALE1, YOR175C, Q08548); CDP-diacylglycerol--glycerol-3-phosphate 3-phosphatidyltransferase (PGS1, YCL004W, P25578); Phosphatidate cytidylyltransferase (CDS1, YBR029C, P38221); Cardiolipin synthase (CRD1, YDL142C, Q07560); Lipase 5 (TGL5, YOR081C, Q12043); Lipase 4 (TGL4, YKR089C, P36165); Phosphatidylglycerophosphatase GEP4, mitochondrial (GEP4, YHR100C, P38812); Taz1p (N1NWI7); Cld1p (N1P9W4); Mitochondrial distribution and morphology protein 35 (MDM35, YKL053C-A, O60200); Mitochondrial distribution and morphology protein 10 (MDM10, YAL010C, P18409); Maintenance of mitochondrial morphology protein 1 (MMM1, YLL006W, P41800); Mitochondrial distribution and morphology protein 34 (MDM34, YGL219C, P53083); Phosphatidate cytidylyltransferase, mitochondrial (TAM41, YGR046W, P53230); Protein UPS1, mitochondrial (UPS1, YLR193C, Q05776); Lysophosphatidic acid:oleoyl-CoA acyltransferase 1 (LOA1, YPR139C, Q06508); Mitochondrial distribution and morphology protein 12 (MDM12, YOL009C, Q92328)

Metabolites:
Coenzyme A; Glycerol 3-phosphate; Pyrophosphate; LPA(16:0/0:0); Cytidine triphosphate; Palmityl-CoA; Dihydroxyacetone phosphate; Cytidine monophosphate; NADPH; NADP; hexadec-2-enoyl-CoA; palmitoyl-CoA; hydron; water; phosphate; PA(16:0/16:1(9Z)); CL(15:1(11Z)/15:1(11Z)/16:1(11Z)/22:0); 1-MLCL(0:0/16:0/16:0/16:0); 2-MLCL(16:0/16:0/16:0/0:0); CDP-DG(15:1(11Z)/15:1(11Z)); CDP-DG(16:1(11Z)/22:0); PA(15:1(11Z)/15:1(11Z)); PGP(15:1(11Z)/15:1(11Z)); PG(15:1(11Z)/15:1(11Z)); Glycerone phosphate

Reactions of these enzymes among the pathway's metabolites:
1. PA(15:1(11Z)/15:1(11Z)) + Hydrogen Ion + Cytidine triphosphate => Pyrophosphate + CDP-DG(15:1(11Z)/15:1(11Z)); enzyme: Phosphatidate cytidylyltransferase (CDS1), Phosphatidate cytidylyltransferase, mitochondrial (TAM41)
2. CDP-DG(15:1(11Z)/15:1(11Z)) + Glycerol 3-phosphate => PGP(15:1(11Z)/15:1(11Z)) + Hydrogen Ion + Cytidine monophosphate; enzyme: CDP-diacylglycerol--glycerol-3-phosphate 3-phosphatidyltransferase (PGS1)
3. PGP(15:1(11Z)/15:1(11Z)) + Water => Phosphate + PG(15:1(11Z)/15:1(11Z)); enzyme: Phosphatidylglycerophosphatase GEP4, mitochondrial (GEP4)
4. PG(15:1(11Z)/15:1(11Z)) + CDP-DG(16:1(11Z)/22:0) => Cytidine monophosphate + Hydrogen Ion + CL(15:1(11Z)/15:1(11Z)/16:1(11Z)/22:0); enzyme: Cardiolipin synthase (CRD1)
5. CL(15:1(11Z)/15:1(11Z)/16:1(11Z)/22:0) => 1-MLCL(0:0/16:0/16:0/16:0); enzyme: Cld1p (N1P9W4)
6. 2-MLCL(16:0/16:0/16:0/0:0) => CL(15:1(11Z)/15:1(11Z)/16:1(11Z)/22:0); enzyme: Taz1p (N1NWI7)

Pathway: Cardiolipin Biosynthesis CL(15:1(11Z)/15:1(11Z)/16:1(11Z)/22:0) (PW011848)